Pathway: Biosynthesis of amino acids - Serinicoccus hydrothermalis
KEGG pathway serj01230
Organism: Serinicoccus hydrothermalis (Prokaryotes > Bacteria > Actinomycetota > Serinicoccus)
The steps and any description are KEGG's general ones. This genome's genes are matched to them by orthology.
Class: Pathway map

This map presents a modular architecture of the biosynthesis pathways of twenty amino acids, which may be viewed as consisting of the core part and its extensions. The core part is the KEGG module for conversion of three-carbon compounds from glyceraldehyde-3P to pyruvate, together with the pathways around serine and glycine. This KEGG module is the most conserved one in the KEGG MODULE database and is found in almost all the completely sequenced genomes. The extensions are the pathways containing the reaction modules RM001, RM033, RM032, and RM002 for biosynthesis of branched-chain amino acids (left) and basic amino acids (bottom), and the pathways for biosynthesis of histidine and aromatic amino acids (top right). It is interesting to note that the so-called essential amino acids that cannot be synthesized in human and other organisms generally appear in these extensions. Furthermore, the bottom extension of basic amino acids appears to be most divergent containing multiple pathways for lysine biosynthesis and multiple gene sets for arginine biosynthesis.

## Valine/isoleucine biosynthesis, pyruvate => valine / 2-oxobutanoate => isoleucine (module M00019, complete in this genome)
1. Pyruvate => (S)-2-Acetolactate. (S)-2-Acetolactate + CO2 <=> 2 Pyruvate (R00226, EC 2.2.1.6). Catalysed by acetolactate synthase I/II/III large subunit: SGUI_0712, SGUI_2552; acetolactate synthase I/III small subunit: SGUI_2553.
2. (S)-2-Acetolactate <=> 3-Hydroxy-3-methyl-2-oxobutanoic acid (R05071, EC 1.1.1.86). Catalysed by ketol-acid reductoisomerase: SGUI_1191, SGUI_2554.
3. 3-Hydroxy-3-methyl-2-oxobutanoic acid => (R)-2,3-Dihydroxy-3-methylbutanoate. (R)-2,3-Dihydroxy-3-methylbutanoate + NADP+ <=> 3-Hydroxy-3-methyl-2-oxobutanoic acid + NADPH + H+ (R04440, EC 1.1.1.86). Catalysed by ketol-acid reductoisomerase: SGUI_1191, SGUI_2554.
- Alternative to steps 2-3: (S)-2-Acetolactate => (R)-2,3-Dihydroxy-3-methylbutanoate. (R)-2,3-Dihydroxy-3-methylbutanoate + NADP+ <=> (S)-2-Acetolactate + NADPH + H+ (R04439, EC 1.1.1.86). Catalysed by ketol-acid reductoisomerase: SGUI_1191, SGUI_2554.
4. (R)-2,3-Dihydroxy-3-methylbutanoate => 3-Methyl-2-oxobutanoic acid. (R)-2,3-Dihydroxy-3-methylbutanoate <=> 3-Methyl-2-oxobutanoic acid + H2O (R04441, EC 4.2.1.9). Catalysed by dihydroxy-acid dehydratase: SGUI_2555.
5. 3-Methyl-2-oxobutanoic acid <=> L-Valine. L-Valine + 2-Oxoglutarate <=> 3-Methyl-2-oxobutanoic acid + L-Glutamate (R01214, EC 2.6.1.42). Catalysed by branched-chain amino acid aminotransferase: SGUI_0467, SGUI_1190, SGUI_1579.
6. New starting compound: 2-Oxobutanoate => (S)-2-Aceto-2-hydroxybutanoate. Pyruvate + 2-Oxobutanoate <=> (S)-2-Aceto-2-hydroxybutanoate + CO2 (R08648, EC 2.2.1.6). Catalysed by acetolactate synthase I/II/III large subunit: SGUI_0712, SGUI_2552; acetolactate synthase I/III small subunit: SGUI_2553.
7. (S)-2-Aceto-2-hydroxybutanoate <=> (R)-3-Hydroxy-3-methyl-2-oxopentanoate (R05069, EC 1.1.1.86). Catalysed by ketol-acid reductoisomerase: SGUI_1191, SGUI_2554.
8. (R)-3-Hydroxy-3-methyl-2-oxopentanoate => (R)-2,3-Dihydroxy-3-methylpentanoate. (R)-2,3-Dihydroxy-3-methylpentanoate + NADP+ <=> (R)-3-Hydroxy-3-methyl-2-oxopentanoate + NADPH + H+ (R05068, EC 1.1.1.86). Catalysed by ketol-acid reductoisomerase: SGUI_1191, SGUI_2554.
9. (R)-2,3-Dihydroxy-3-methylpentanoate => (S)-3-Methyl-2-oxopentanoic acid. (R)-2,3-Dihydroxy-3-methylpentanoate <=> (S)-3-Methyl-2-oxopentanoic acid + H2O (R05070, EC 4.2.1.9). Catalysed by dihydroxy-acid dehydratase: SGUI_2555.
10. (S)-3-Methyl-2-oxopentanoic acid <=> L-Isoleucine. L-Isoleucine + 2-Oxoglutarate <=> (S)-3-Methyl-2-oxopentanoic acid + L-Glutamate (R02199, EC 2.6.1.42). Catalysed by branched-chain amino acid aminotransferase: SGUI_0467, SGUI_1190, SGUI_1579.

## Methionine biosynthesis, aspartate => homoserine => methionine (module M00017, complete in this genome)
1. L-Aspartate => 4-Phospho-L-aspartate. ATP + L-Aspartate <=> ADP + 4-Phospho-L-aspartate (R00480, EC 2.7.2.4). Catalysed by aspartate kinase: SGUI_3155.
2. 4-Phospho-L-aspartate => L-Aspartate 4-semialdehyde. L-Aspartate 4-semialdehyde + Orthophosphate + NADP+ <=> 4-Phospho-L-aspartate + NADPH + H+ (R02291, EC 1.2.1.11). Catalysed by aspartate-semialdehyde dehydrogenase: SGUI_3154.
3. L-Aspartate 4-semialdehyde => L-Homoserine. L-Homoserine + NAD+ <=> L-Aspartate 4-semialdehyde + NADH + H+ (R01773, EC 1.1.1.3). Catalysed by homoserine dehydrogenase: SGUI_1265. Alternatively: L-Homoserine + NADP+ <=> L-Aspartate 4-semialdehyde + NADPH + H+ (R01775, EC 1.1.1.3). Catalysed by homoserine dehydrogenase: SGUI_1265.
4. L-Homoserine => O-Succinyl-L-homoserine. Succinyl-CoA + L-Homoserine <=> CoA + O-Succinyl-L-homoserine (R01777, EC 2.3.1.46). Catalysed by homoserine O-acetyltransferase/O-succinyltransferase: SGUI_0651, SGUI_2539.
5. O-Succinyl-L-homoserine => L-Cystathionine. O-Succinyl-L-homoserine + L-Cysteine <=> L-Cystathionine + Succinate (R03260, EC 2.5.1.48). Catalysed by cystathionine gamma-synthase: SGUI_2292.
6. From the product of step 3: L-Homoserine => O-Phospho-L-homoserine. ATP + L-Homoserine <=> ADP + O-Phospho-L-homoserine (R01771, EC 2.7.1.39). Catalysed by homoserine kinase: SGUI_1167.
7. O-Phospho-L-homoserine => L-Cystathionine. Reaction R13363. No gene is listed for this step.
8. L-Cystathionine => L-Homocysteine. L-Cystathionine + H2O <=> L-Homocysteine + Ammonia + Pyruvate (R01286, EC 4.4.1.13). Catalysed by cysteine-S-conjugate beta-lyase: SGUI_2175.
9. L-Homocysteine => L-Methionine. 5-Methyltetrahydrofolate + L-Homocysteine <=> Tetrahydrofolate + L-Methionine (R00946, EC 2.1.1.13). Catalysed by 5-methyltetrahydrofolate--homocysteine methyltransferase: SGUI_2588.

## Histidine biosynthesis, PRPP => histidine (module M00026, complete in this genome)
1. 5-Phospho-alpha-D-ribose 1-diphosphate => 1-(5-Phospho-D-ribosyl)-ATP. 1-(5-Phospho-D-ribosyl)-ATP + Diphosphate <=> ATP + 5-Phospho-alpha-D-ribose 1-diphosphate (R01071, EC 2.4.2.17). Catalysed by ATP phosphoribosyltransferase: SGUI_0432.
2. 1-(5-Phospho-D-ribosyl)-ATP => Phosphoribosyl-AMP. 1-(5-Phospho-D-ribosyl)-ATP + H2O <=> Phosphoribosyl-AMP + Diphosphate (R04035, EC 3.6.1.31). Catalysed by phosphoribosyl-AMP cyclohydrolase / phosphoribosyl-ATP pyrophosphohydrolase: SGUI_0425.
3. Phosphoribosyl-AMP => 5-(5-Phospho-D-ribosylaminoformimino)-1-(5-phosphoribosyl)-imidazole-4-carboxamide. Phosphoribosyl-AMP + H2O <=> 5-(5-Phospho-D-ribosylaminoformimino)-1-(5-phosphoribosyl)-imidazole-4-carboxamide (R04037, EC 3.5.4.19). Catalysed by phosphoribosyl-AMP cyclohydrolase / phosphoribosyl-ATP pyrophosphohydrolase: SGUI_0425.
4. 5-(5-Phospho-D-ribosylaminoformimino)-1-(5-phosphoribosyl)-imidazole-4-carboxamide <=> N-(5'-Phospho-D-1'-ribulosylformimino)-5-amino-1-(5''-phospho-D-ribosyl)-4-imidazolecarboxamide (R04640, EC 5.3.1.16). Catalysed by phosphoribosylformimino-5-aminoimidazole carboxamide ribotide isomerase: SGUI_0427; phosphoribosyl isomerase A: SGUI_0141.
5. N-(5'-Phospho-D-1'-ribulosylformimino)-5-amino-1-(5''-phospho-D-ribosyl)-4-imidazolecarboxamide => D-erythro-1-(Imidazol-4-yl)glycerol 3-phosphate. N-(5'-Phospho-D-1'-ribulosylformimino)-5-amino-1-(5''-phospho-D-ribosyl)-4-imidazolecarboxamide + L-Glutamine <=> D-erythro-1-(Imidazol-4-yl)glycerol 3-phosphate + 1-(5'-Phosphoribosyl)-5-amino-4-imidazolecarboxamide + L-Glutamate (R04558, EC 4.3.2.10). Catalysed by imidazole glycerol-phosphate synthase subunit HisF: SGUI_0426; imidazole glycerol-phosphate synthase subunit HisH: SGUI_0428.
6. D-erythro-1-(Imidazol-4-yl)glycerol 3-phosphate => 3-(Imidazol-4-yl)-2-oxopropyl phosphate. D-erythro-1-(Imidazol-4-yl)glycerol 3-phosphate <=> 3-(Imidazol-4-yl)-2-oxopropyl phosphate + H2O (R03457, EC 4.2.1.19). Catalysed by imidazoleglycerol-phosphate dehydratase / histidinol-phosphatase: SGUI_0429.
7. 3-(Imidazol-4-yl)-2-oxopropyl phosphate => L-Histidinol phosphate. L-Histidinol phosphate + 2-Oxoglutarate <=> 3-(Imidazol-4-yl)-2-oxopropyl phosphate + L-Glutamate (R03243, EC 2.6.1.9). Catalysed by histidinol-phosphate aminotransferase: SGUI_0430, SGUI_2145, SGUI_2450.
8. L-Histidinol phosphate => L-Histidinol. L-Histidinol phosphate + H2O <=> L-Histidinol + Orthophosphate (R03013, EC 3.1.3.15). Catalysed by imidazoleglycerol-phosphate dehydratase / histidinol-phosphatase: SGUI_0429; histidinol-phosphatase: SGUI_3035.
9. L-Histidinol => L-Histidinal. L-Histidinol + NAD+ <=> L-Histidinal + NADH + H+ (R03012, EC 1.1.1.23). Catalysed by histidinol dehydrogenase: SGUI_0431.
10. L-Histidinal => L-Histidine. L-Histidinal + H2O + NAD+ <=> L-Histidine + NADH + H+ (R01163, EC 1.1.1.23). Catalysed by histidinol dehydrogenase: SGUI_0431.

## Glycolysis, core module involving three-carbon compounds (module M00002, complete in this genome)
1. Glycerone phosphate <=> D-Glyceraldehyde 3-phosphate. D-Glyceraldehyde 3-phosphate <=> Glycerone phosphate (R01015, EC 5.3.1.1). Catalysed by triosephosphate isomerase (TIM): SGUI_0250.
2. D-Glyceraldehyde 3-phosphate <=> 3-Phospho-D-glyceroyl phosphate. D-Glyceraldehyde 3-phosphate + Orthophosphate + NAD+ <=> 3-Phospho-D-glyceroyl phosphate + NADH + H+ (R01061, EC 1.2.1.12). Catalysed by glyceraldehyde 3-phosphate dehydrogenase (phosphorylating): SGUI_0248.
3. 3-Phospho-D-glyceroyl phosphate <=> 3-Phospho-D-glycerate. ATP + 3-Phospho-D-glycerate <=> ADP + 3-Phospho-D-glyceroyl phosphate (R01512, EC 2.7.2.3). Catalysed by phosphoglycerate kinase: SGUI_0249.
4. 3-Phospho-D-glycerate <=> 2-Phospho-D-glycerate. 2-Phospho-D-glycerate <=> 3-Phospho-D-glycerate (R01518, EC 5.4.2.11). Catalysed by 2,3-bisphosphoglycerate-dependent phosphoglycerate mutase: SGUI_2605.
5. 2-Phospho-D-glycerate <=> Phosphoenolpyruvate. 2-Phospho-D-glycerate <=> Phosphoenolpyruvate + H2O (R00658, EC 4.2.1.11). Catalysed by enolase 1/2/3: SGUI_1331.
6. Phosphoenolpyruvate => Pyruvate. ATP + Pyruvate <=> ADP + Phosphoenolpyruvate (R00200, EC 2.7.1.40). Catalysed by pyruvate kinase: SGUI_0223.

## Pentose phosphate pathway, non-oxidative phase, fructose-6P => ribose-5P (module M00007, complete in this genome)
1. D-Fructose 6-phosphate + D-Glyceraldehyde 3-phosphate <=> D-Erythrose 4-phosphate + D-Xylulose 5-phosphate (R01067, EC 2.2.1.1). Catalysed by transketolase: SGUI_0257.
2. D-Erythrose 4-phosphate + D-Fructose 6-phosphate <=> Sedoheptulose 7-phosphate + D-Glyceraldehyde 3-phosphate. Sedoheptulose 7-phosphate + D-Glyceraldehyde 3-phosphate <=> D-Erythrose 4-phosphate + D-Fructose 6-phosphate (R08575, EC 2.2.1.2). Catalysed by transaldolase: SGUI_0256.
3. Sedoheptulose 7-phosphate + D-Glyceraldehyde 3-phosphate <=> D-Ribose 5-phosphate + D-Xylulose 5-phosphate (R01641, EC 2.2.1.1). Catalysed by transketolase: SGUI_0257.
4. D-Xylulose 5-phosphate <=> D-Ribulose 5-phosphate. D-Ribulose 5-phosphate <=> D-Xylulose 5-phosphate (R01529, EC 5.1.3.1). Catalysed by ribulose-phosphate 3-epimerase: SGUI_0209.
5. D-Ribulose 5-phosphate <=> D-Ribose 5-phosphate. D-Ribose 5-phosphate <=> D-Ribulose 5-phosphate (R01056, EC 5.3.1.6). Catalysed by ribose 5-phosphate isomerase B: SGUI_1120.

## Serine biosynthesis, glycerate-3P => serine (module M00020, complete in this genome)
1. 3-Phospho-D-glycerate <=> 3-Phosphonooxypyruvate. 3-Phospho-D-glycerate + NAD+ <=> 3-Phosphonooxypyruvate + NADH + H+ (R01513, EC 1.1.1.95). Catalysed by D-3-phosphoglycerate dehydrogenase / 2-oxoglutarate reductase: SGUI_0033.
2. 3-Phosphonooxypyruvate <=> O-Phospho-L-serine. O-Phospho-L-serine + 2-Oxoglutarate <=> 3-Phosphonooxypyruvate + L-Glutamate (R04173, EC 2.6.1.52). Catalysed by phosphoserine aminotransferase: SGUI_0034.
3. O-Phospho-L-serine => L-Serine. O-Phospho-L-serine + H2O <=> L-Serine + Orthophosphate (R00582, EC 3.1.3.3). Catalysed by phosphoserine phosphatase: SGUI_3276.

## Citrate cycle, first carbon oxidation, oxaloacetate => 2-oxoglutarate (module M00010, complete in this genome)
1. Oxaloacetate + Acetyl-CoA => Citrate. Citrate + CoA <=> Acetyl-CoA + H2O + Oxaloacetate (R00351, EC 2.3.3.1, 2.3.3.5). Catalysed by citrate synthase: SGUI_2060, SGUI_2061, SGUI_2994; 2-methylcitrate synthase: SGUI_1802.
2. Citrate => Isocitrate. Citrate <=> cis-Aconitate + H2O (R01325, EC 4.2.1.3). Catalysed by aconitate hydratase A / 2-methylisocitrate dehydratase: SGUI_0584. Then: Isocitrate <=> cis-Aconitate + H2O (R01900, EC 4.2.1.3). Catalysed by aconitate hydratase A / 2-methylisocitrate dehydratase: SGUI_0584. Alternatively: Citrate <=> Isocitrate (R01324, EC 4.2.1.3). Catalysed by aconitate hydratase A / 2-methylisocitrate dehydratase: SGUI_0584.
3. Isocitrate => 2-Oxoglutarate. Isocitrate + NADP+ <=> Oxalosuccinate + NADPH + H+ (R01899, EC 1.1.1.42). Catalysed by isocitrate dehydrogenase: SGUI_2978. Then: Oxalosuccinate <=> 2-Oxoglutarate + CO2 (R00268, EC 1.1.1.42). Catalysed by isocitrate dehydrogenase: SGUI_2978. Alternatively: Isocitrate + NADP+ <=> 2-Oxoglutarate + CO2 + NADPH + H+ (R00267, EC 1.1.1.42). Catalysed by isocitrate dehydrogenase: SGUI_2978.

## Proline biosynthesis, glutamate => proline (module M00015, complete in this genome)
1. L-Glutamate => L-Glutamyl 5-phosphate. ATP + L-Glutamate <=> ADP + L-Glutamyl 5-phosphate (R00239, EC 2.7.2.11). Catalysed by glutamate 5-kinase: SGUI_0040.
2. L-Glutamyl 5-phosphate => L-Glutamate 5-semialdehyde. L-Glutamate 5-semialdehyde + Orthophosphate + NADP+ <=> L-Glutamyl 5-phosphate + NADPH + H+ (R03313, EC 1.2.1.41). Catalysed by glutamate-5-semialdehyde dehydrogenase: SGUI_0041.
3. L-Glutamate 5-semialdehyde => (S)-1-Pyrroline-5-carboxylate. L-Glutamate 5-semialdehyde <=> (S)-1-Pyrroline-5-carboxylate + H2O (R03314). Non-enzymatic.
4. (S)-1-Pyrroline-5-carboxylate => L-Proline. L-Proline + NADP+ <=> (S)-1-Pyrroline-5-carboxylate + NADPH + H+ (R01251, EC 1.5.1.2). Catalysed by pyrroline-5-carboxylate reductase: SGUI_0518, SGUI_1436.

## Arginine biosynthesis, ornithine => arginine (module M00844, complete in this genome)
1. Carbamoyl phosphate + L-Ornithine => L-Citrulline. Carbamoyl phosphate + L-Ornithine <=> Orthophosphate + L-Citrulline (R01398, EC 2.1.3.3). Catalysed by ornithine carbamoyltransferase: SGUI_1373.
2. L-Citrulline + L-Aspartate => N-(L-Arginino)succinate. ATP + L-Citrulline + L-Aspartate <=> AMP + Diphosphate + N-(L-Arginino)succinate (R01954, EC 6.3.4.5). Catalysed by argininosuccinate synthase: SGUI_2870.
3. N-(L-Arginino)succinate => L-Arginine + Fumarate. N-(L-Arginino)succinate <=> Fumarate + L-Arginine (R01086, EC 4.3.2.1). Catalysed by argininosuccinate lyase: SGUI_0157.

## Cysteine biosynthesis, serine => cysteine (module M00021, complete in this genome)
1. L-Serine => O-Acetyl-L-serine. L-Serine + Acetyl-CoA <=> O-Acetyl-L-serine + CoA (R00586, EC 2.3.1.30). Catalysed by serine O-acetyltransferase: SGUI_2489.
2. O-Acetyl-L-serine + Hydrogen sulfide => L-Cysteine. O-Acetyl-L-serine + Hydrogen sulfide <=> L-Cysteine + Acetate (R00897, EC 2.5.1.47). Catalysed by cysteine synthase: SGUI_2488.

## Lysine biosynthesis, succinyl-DAP pathway, aspartate => lysine (module M00016, partly present)
1. L-Aspartate => 4-Phospho-L-aspartate. Reaction R00480 (SGUI_3155), as in step 1 of module M00017.
2. 4-Phospho-L-aspartate => L-Aspartate 4-semialdehyde. Reaction R02291 (SGUI_3154), as in step 2 of module M00017.
3. L-Aspartate 4-semialdehyde => (2S,4S)-4-Hydroxy-2,3,4,5-tetrahydrodipicolinate. L-Aspartate 4-semialdehyde + Pyruvate <=> (2S,4S)-4-Hydroxy-2,3,4,5-tetrahydrodipicolinate + H2O (R10147, EC 4.3.3.7). Catalysed by 4-hydroxy-tetrahydrodipicolinate synthase: SGUI_2377.
4. (2S,4S)-4-Hydroxy-2,3,4,5-tetrahydrodipicolinate => 2,3,4,5-Tetrahydrodipicolinate. 2,3,4,5-Tetrahydrodipicolinate + NAD+ + H2O <=> (2S,4S)-4-Hydroxy-2,3,4,5-tetrahydrodipicolinate + NADH + H+ (R04198, EC 1.17.1.8). Catalysed by 4-hydroxy-tetrahydrodipicolinate reductase: SGUI_2378. Alternatively: 2,3,4,5-Tetrahydrodipicolinate + NADP+ + H2O <=> (2S,4S)-4-Hydroxy-2,3,4,5-tetrahydrodipicolinate + NADPH + H+ (R04199, EC 1.17.1.8). Catalysed by 4-hydroxy-tetrahydrodipicolinate reductase: SGUI_2378.
5. 2,3,4,5-Tetrahydrodipicolinate => N-Succinyl-2-L-amino-6-oxoheptanedioate. Succinyl-CoA + 2,3,4,5-Tetrahydrodipicolinate + H2O <=> CoA + N-Succinyl-2-L-amino-6-oxoheptanedioate (R04365, EC 2.3.1.117). Catalysed by 2,3,4,5-tetrahydropyridine-2,6-dicarboxylate N-succinyltransferase: SGUI_2376.
6. N-Succinyl-2-L-amino-6-oxoheptanedioate => N-Succinyl-LL-2,6-diaminoheptanedioate. N-Succinyl-LL-2,6-diaminoheptanedioate + 2-Oxoglutarate <=> N-Succinyl-2-L-amino-6-oxoheptanedioate + L-Glutamate (R04475, EC 2.6.1.17). Catalysed by N-succinyldiaminopimelate aminotransferase: SGUI_3288.
7. N-Succinyl-LL-2,6-diaminoheptanedioate => LL-2,6-Diaminoheptanedioate. Reaction R02734. No gene is listed for this step.
8. LL-2,6-Diaminoheptanedioate => meso-2,6-Diaminoheptanedioate. Reaction R02735. No gene is listed for this step.
9. meso-2,6-Diaminoheptanedioate => L-Lysine. meso-2,6-Diaminoheptanedioate <=> L-Lysine + CO2 (R00451, EC 4.1.1.20). Catalysed by diaminopimelate decarboxylase: SGUI_2374.

## Shikimate pathway, phosphoenolpyruvate + erythrose-4P => chorismate (module M00022, partly present)
1. Phosphoenolpyruvate + D-Erythrose 4-phosphate => 2-Dehydro-3-deoxy-D-arabino-heptonate 7-phosphate. Phosphoenolpyruvate + D-Erythrose 4-phosphate + H2O <=> 2-Dehydro-3-deoxy-D-arabino-heptonate 7-phosphate + Orthophosphate (R01826, EC 2.5.1.54). Catalysed by 3-deoxy-7-phosphoheptulonate synthase: SGUI_0810.
2. 2-Dehydro-3-deoxy-D-arabino-heptonate 7-phosphate => 3-Dehydroquinate. 2-Dehydro-3-deoxy-D-arabino-heptonate 7-phosphate <=> 3-Dehydroquinate + Orthophosphate (R03083, EC 4.2.3.4). Catalysed by 3-dehydroquinate synthase: SGUI_0185.
3. 3-Dehydroquinate => 3-Dehydroshikimate. 3-Dehydroquinate <=> 3-Dehydroshikimate + H2O (R03084, EC 4.2.1.10). Catalysed by 3-dehydroquinate dehydratase II: SGUI_0787.
4. 3-Dehydroshikimate => Shikimate. Reaction R02413. No gene is listed for this step.
5. Shikimate => Shikimate 3-phosphate. ATP + Shikimate <=> ADP + Shikimate 3-phosphate (R02412, EC 2.7.1.71). Catalysed by shikimate kinase: SGUI_0184.
6. Shikimate 3-phosphate => 5-O-(1-Carboxyvinyl)-3-phosphoshikimate. Phosphoenolpyruvate + Shikimate 3-phosphate <=> Orthophosphate + 5-O-(1-Carboxyvinyl)-3-phosphoshikimate (R03460, EC 2.5.1.19). Catalysed by 3-phosphoshikimate 1-carboxyvinyltransferase: SGUI_3037.
7. 5-O-(1-Carboxyvinyl)-3-phosphoshikimate => Chorismate. 5-O-(1-Carboxyvinyl)-3-phosphoshikimate <=> Chorismate + Orthophosphate (R01714, EC 4.2.3.5). Catalysed by chorismate synthase: SGUI_0183.

## Tryptophan biosynthesis, chorismate => tryptophan (module M00023, partly present)
1. Chorismate => Anthranilate. Reaction R00985 or R00986. No gene is listed for this step.
2. Anthranilate => N-(5-Phospho-D-ribosyl)anthranilate. N-(5-Phospho-D-ribosyl)anthranilate + Diphosphate <=> Anthranilate + 5-Phospho-alpha-D-ribose 1-diphosphate (R01073, EC 2.4.2.18). Catalysed by anthranilate phosphoribosyltransferase: SGUI_0827.
3. N-(5-Phospho-D-ribosyl)anthranilate <=> 1-(2-Carboxyphenylamino)-1-deoxy-D-ribulose 5-phosphate (R03509, EC 5.3.1.24). Catalysed by phosphoribosyl isomerase A: SGUI_0141.
4. 1-(2-Carboxyphenylamino)-1-deoxy-D-ribulose 5-phosphate => Indoleglycerol phosphate. 1-(2-Carboxyphenylamino)-1-deoxy-D-ribulose 5-phosphate <=> Indoleglycerol phosphate + CO2 + H2O (R03508, EC 4.1.1.48). Catalysed by indole-3-glycerol phosphate synthase: SGUI_0218.
5. Indoleglycerol phosphate => L-Tryptophan. L-Serine + Indoleglycerol phosphate <=> L-Tryptophan + D-Glyceraldehyde 3-phosphate + H2O (R02722, EC 4.2.1.20). Catalysed by tryptophan synthase alpha chain: SGUI_0220; tryptophan synthase beta chain: SGUI_0219.

## Phenylalanine biosynthesis, chorismate => phenylpyruvate => phenylalanine (module M00024, partly present)
1. Chorismate <=> Prephenate (R01715, EC 5.4.99.5). Catalysed by chorismate mutase / prephenate dehydrogenase: SGUI_1154.
2. Prephenate => Phenylpyruvate. Prephenate <=> Phenylpyruvate + H2O + CO2 (R01373, EC 4.2.1.51, 4.2.1.91). Catalysed by cyclohexadienyl dehydratase: SGUI_2974; prephenate dehydratase: SGUI_1277.
3. Phenylpyruvate => L-Phenylalanine. L-Phenylalanine + 2-Oxoglutarate <=> Phenylpyruvate + L-Glutamate (R00694, EC 2.6.1.1, 2.6.1.9). Catalysed by aspartate aminotransferase: SGUI_2496, SGUI_2882; histidinol-phosphate aminotransferase: SGUI_0430, SGUI_2145, SGUI_2450.

## Tyrosine biosynthesis, chorismate => HPP => tyrosine (module M00025, partly present)
1. Chorismate => Prephenate. Reaction R01715 (SGUI_1154), as in step 1 of module M00024.
2. Prephenate => 3-(4-Hydroxyphenyl)pyruvate. Prephenate + NAD+ <=> 3-(4-Hydroxyphenyl)pyruvate + CO2 + NADH + H+ (R01728, EC 1.3.1.12). Catalysed by chorismate mutase / prephenate dehydrogenase: SGUI_1154.
3. 3-(4-Hydroxyphenyl)pyruvate => L-Tyrosine. L-Tyrosine + 2-Oxoglutarate <=> 3-(4-Hydroxyphenyl)pyruvate + L-Glutamate (R00734, EC 2.6.1.1, 2.6.1.9). Catalysed by aspartate aminotransferase: SGUI_2496, SGUI_2882; histidinol-phosphate aminotransferase: SGUI_0430, SGUI_2145, SGUI_2450.

## Isoleucine biosynthesis, pyruvate => 2-oxobutanoate (module M00535, partly present)
1. Pyruvate => (R)-2-Methylmalate. Reaction R07399. No gene is listed for this step.
2. (R)-2-Methylmalate => 2-Methylmaleate. (R)-2-Methylmalate <=> 2-Methylmaleate + H2O (R03896, EC 4.2.1.35). Catalysed by 3-isopropylmalate/(R)-2-methylmalate dehydratase large subunit: SGUI_1284; 3-isopropylmalate/(R)-2-methylmalate dehydratase small subunit: SGUI_1285.
3. 2-Methylmaleate => D-erythro-3-Methylmalate. 2-Methylmaleate + H2O <=> D-erythro-3-Methylmalate (R03898, EC 4.2.1.35). Catalysed by 3-isopropylmalate/(R)-2-methylmalate dehydratase large subunit: SGUI_1284; 3-isopropylmalate/(R)-2-methylmalate dehydratase small subunit: SGUI_1285.
4. D-erythro-3-Methylmalate => 2-Oxobutanoate. 2-Oxobutanoate + CO2 + NADH + H+ <=> D-erythro-3-Methylmalate + NAD+ (R00994, EC 1.1.1.85). Catalysed by 3-isopropylmalate dehydrogenase: SGUI_1283.

## Formaldehyde assimilation, ribulose monophosphate pathway (module M00345, partly present)
1. D-Ribulose 5-phosphate + Formaldehyde <=> D-arabino-Hex-3-ulose 6-phosphate. Reaction R05338. No gene is listed for this step.
2. D-arabino-Hex-3-ulose 6-phosphate <=> D-Fructose 6-phosphate. Reaction R05339. No gene is listed for this step.
3. D-Fructose 6-phosphate <=> D-Fructose 1,6-bisphosphate. ATP + D-Fructose 6-phosphate <=> ADP + D-Fructose 1,6-bisphosphate (R00756, EC 2.7.1.11). Catalysed by ATP-dependent phosphofructokinase / diphosphate-dependent phosphofructokinase: SGUI_2267.
4. D-Fructose 1,6-bisphosphate <=> D-Glyceraldehyde 3-phosphate. D-Fructose 1,6-bisphosphate <=> Glycerone phosphate + D-Glyceraldehyde 3-phosphate (R01068, EC 4.1.2.13). Catalysed by fructose-bisphosphate aldolase, class II: SGUI_1539.

## Further reactions
- L-Threonine => 2-Oxobutanoate. L-Threonine <=> 2-Oxobutanoate + Ammonia (R00996, EC 4.3.1.19). Catalysed by threonine dehydratase: SGUI_2266.
- L-Methionine => S-Adenosyl-L-methionine. Orthophosphate + Diphosphate + S-Adenosyl-L-methionine <=> ATP + L-Methionine + H2O (R00177, EC 2.5.1.6). Catalysed by S-adenosylmethionine synthetase: SGUI_0201.
- S-Adenosyl-L-homocysteine => S-Ribosyl-L-homocysteine. S-Adenosyl-L-homocysteine + H2O <=> S-Ribosyl-L-homocysteine + Adenine (R00194, EC 3.2.2.9). Catalysed by adenosylhomocysteine nucleosidase: SGUI_0610.
- L-Arginine => L-Ornithine + Urea. L-Arginine + H2O <=> L-Ornithine + Urea (R00551, EC 3.5.3.1). Catalysed by arginase: SGUI_1615.
- O-Phospho-L-homoserine => L-Threonine. O-Phospho-L-homoserine + H2O <=> L-Threonine + Orthophosphate (R01466, EC 4.2.3.1). Catalysed by threonine synthase: SGUI_1168.
- L-Arogenate => L-Phenylalanine. L-Arogenate <=> L-Phenylalanine + H2O + CO2 (R00691, EC 4.2.1.51, 4.2.1.91). Catalysed by cyclohexadienyl dehydratase: SGUI_2974; prephenate dehydratase: SGUI_1277.
- D-Ribose 5-phosphate => 5-Phospho-alpha-D-ribose 1-diphosphate. ATP + D-Ribose 5-phosphate <=> AMP + 5-Phospho-alpha-D-ribose 1-diphosphate (R01049, EC 2.7.6.1). Catalysed by ribose-phosphate pyrophosphokinase: SGUI_1343.
- N6-(L-1,3-Dicarboxypropyl)-L-lysine => L-Lysine. N6-(L-1,3-Dicarboxypropyl)-L-lysine + NAD+ + H2O <=> L-Lysine + 2-Oxoglutarate + NADH + H+ (R00715, EC 1.5.1.7). Catalysed by saccharopine dehydrogenase (NAD+, L-lysine forming): SGUI_2172.
- 3-Methyl-2-oxobutanoic acid => alpha-Isopropylmalate. alpha-Isopropylmalate + CoA <=> Acetyl-CoA + 3-Methyl-2-oxobutanoic acid + H2O (R01213, EC 2.3.3.13). Catalysed by 2-isopropylmalate synthase: SGUI_1288.
- alpha-Isopropylmalate => (2R,3S)-3-Isopropylmalate. (2R,3S)-3-Isopropylmalate <=> alpha-Isopropylmalate (R10170, EC 4.2.1.33). Catalysed by 3-isopropylmalate/(R)-2-methylmalate dehydratase large subunit: SGUI_1284; 3-isopropylmalate/(R)-2-methylmalate dehydratase small subunit: SGUI_1285.
- (2R,3S)-3-Isopropylmalate => 4-Methyl-2-oxopentanoate. (2R,3S)-3-Isopropylmalate + NAD+ <=> 4-Methyl-2-oxopentanoate + CO2 + NADH + H+ (R10052, EC 1.1.1.85). Catalysed by 3-isopropylmalate dehydrogenase: SGUI_1283.
- L-Aspartate <=> Oxaloacetate. L-Aspartate + 2-Oxoglutarate <=> Oxaloacetate + L-Glutamate (R00355, EC 2.6.1.1). Catalysed by aspartate aminotransferase: SGUI_2496, SGUI_2882.
- L-Glutamate => L-Glutamine. ATP + L-Glutamate + Ammonia <=> ADP + Orthophosphate + L-Glutamine (R00253, EC 6.3.1.2). Catalysed by glutamine synthetase: SGUI_0138, SGUI_0853, SGUI_1753.
- L-Glutamine => L-Glutamate. 2 L-Glutamate + NADP+ <=> L-Glutamine + 2-Oxoglutarate + NADPH + H+ (R00114, EC 1.4.1.13). Catalysed by glutamate synthase (NADPH) large chain: SGUI_0240; glutamate synthase (NADPH) small chain: SGUI_0239.
- L-Threonine <=> Glycine. L-Threonine <=> Glycine + Acetaldehyde (R00751, EC 4.1.2.48). Catalysed by threonine aldolase: SGUI_0809.
- Glycine <=> L-Serine. 5,10-Methylenetetrahydrofolate + Glycine + H2O <=> Tetrahydrofolate + L-Serine (R00945, EC 2.1.2.1). Catalysed by glycine hydroxymethyltransferase: SGUI_1258.
- L-Serine => Pyruvate. L-Serine <=> Pyruvate + Ammonia (R00220, EC 4.3.1.19). Catalysed by threonine dehydratase: SGUI_2266.
- 2-Oxoglutarate <=> L-Glutamate. L-Alanine + 2-Oxoglutarate <=> Pyruvate + L-Glutamate (R00258, EC 2.6.1.2). Catalysed by alanine-synthesizing transaminase: SGUI_3042.
- (S)-1-Pyrroline-5-carboxylate => L-Proline. L-Proline + NAD+ <=> (S)-1-Pyrroline-5-carboxylate + NADH + H+ (R01248, EC 1.5.1.2). Catalysed by pyrroline-5-carboxylate reductase: SGUI_0518, SGUI_1436.
- O-Phospho-L-serine => L-Cysteine. O-Phospho-L-serine + Hydrogen sulfide <=> L-Cysteine + Orthophosphate (R07274, EC 2.5.1.47). Catalysed by cysteine synthase: SGUI_2488.
- O-Acetyl-L-serine => S-Sulfo-L-cysteine. O-Acetyl-L-serine + Thiosulfate <=> S-Sulfo-L-cysteine + Acetate (R03132, EC 2.5.1.144). Catalysed by S-sulfo-L-cysteine synthase (O-acetyl-L-serine-dependent): SGUI_1616.
- L-Histidinol => L-Histidine. L-Histidinol + 2 NAD+ + H2O <=> L-Histidine + 2 NADH + 2 H+ (R01158, EC 1.1.1.23). Catalysed by histidinol dehydrogenase: SGUI_0431.
- L-Leucine <=> 4-Methyl-2-oxopentanoate. L-Leucine + 2-Oxoglutarate <=> 4-Methyl-2-oxopentanoate + L-Glutamate (R01090, EC 2.6.1.42). Catalysed by branched-chain amino acid aminotransferase: SGUI_0467, SGUI_1190, SGUI_1579.

## Modules complete in this genome
- Valine/isoleucine biosynthesis, pyruvate => valine / 2-oxobutanoate => isoleucine (M00019)
- Serine biosynthesis, glycerate-3P => serine (M00020)
- Cysteine biosynthesis, serine => cysteine (M00021)
- Histidine biosynthesis, PRPP => histidine (M00026)
- Citrate cycle, first carbon oxidation, oxaloacetate => 2-oxoglutarate (M00010)
- Glycolysis, core module involving three-carbon compounds (M00002)
- PRPP biosynthesis, ribose-5P => PRPP (M00005)
- Pentose phosphate pathway, non-oxidative phase, fructose-6P => ribose-5P (M00007)
- Proline biosynthesis, glutamate => proline (M00015)
- Methionine biosynthesis, aspartate => homoserine => methionine (M00017)
- Threonine biosynthesis, aspartate => homoserine => threonine (M00018)
- Isoleucine biosynthesis, threonine => 2-oxobutanoate => isoleucine (M00570)
- Leucine biosynthesis, 2-oxoisovalerate => 2-oxoisocaproate (M00432)
- Arginine biosynthesis, ornithine => arginine (M00844)
